Others in Klebsiella pneumoniae subsp pneumoniae 12 3578
Subsystem of AGORA2 Klebsiella pneumoniae subsp pneumoniae 12 3578, a genome-scale metabolic model of Klebsiella pneumoniae subsp pneumoniae 12 3578, version 2.01. It holds 6 reactions and 16 genes.
Reactions are grouped by the subsystem they have in other AGORA2 strains.

1. 2,3-dihydroxybenzoate adenylate synthase (DHBS), EC 2.7.7.58
   2,3-Dihydroxybenzoate + ATP + proton => (2,3-Dihydroxybenzoyl)adenylate + Diphosphate  (cytoplasm)
   Genes: J175_RS0104160

2. Malonate decarboxylase (MALDC), EC 4.1.1.89
   Malonate + proton => Acetate + Carbon dioxide  (cytoplasm)
   Genes: (J175_RS0116835 or J175_RS0112375) and unknown gene and (J175_RS0116840 or J175_RS0112370) and unknown gene and (J175_RS0112365 or J175_RS0116845) and J175_RS0112345 and (J175_RS0116855 or J175_RS0112360)

3. NADPH protein-disulfide oxidoreductase (PRODTHLOX)
   Nicotinamide adenine dinucleotide phosphate + Protein dithiol <=> proton + Nicotinamide adenine dinucleotide phosphate - reduced + Protein disulfide  (cytoplasm)
   Genes: J175_RS0114540

4. Tricarballylate oxidase (TCBO)
   Ubiquinone-8 + Tricarballylate => cis-Aconitate + Ubiquinol-8  (cytoplasm)
   Genes: J175_RS0127835 and J175_RS0127840

5. triphosphoribosyl-dephospho-CoA synthase (TPRDPCOAS)
   ATP + Dephospho-CoA + proton <=> Adenine + 2-(5-triphosphoribosyl)-3-dephospho-CoA  (cytoplasm)
   Genes: WP_004201927.1 or J175_RS0118015

6. Peptide-methionine thioredoxin-disulfide S-oxidoreductase (TRDOXOX)
   Water + Peptide-L-methionine + Oxidized thioredoxin <=> Peptide-L-methionine (R)-S-oxide + Reduced thioredoxin  (cytoplasm)
   Genes: J175_RS0100130